iCEM (opencobra/cobratoolbox): NAD Metabolism
Organism: Homo sapiens
17 reactions and 13 genes.

1. NAD kinase, EC 2.7.1.23
   ATP(4-) + Nicotinamide adenine dinucleotide => proton + ADP + Nicotinamide adenine dinucleotide phosphate  (cytosol)
   Genes: NADK

2. NAD nucleosidase, EC 3.2.2.5, 3.2.2.6, 3.5.1.-
   H2O + Nicotinamide adenine dinucleotide => proton + ADPribose + Nicotinamide  (cytosol)

3. NMN synthetase, EC 2.4.2.12
   proton + 5-Phospho-alpha-D-ribose 1-diphosphate + Nicotinamide => Diphosphate + NMN  (cytosol)

4. NMNATr
   ATP(4-) + proton + NMN <=> Nicotinamide adenine dinucleotide + Diphosphate  (cytosol)
   Genes: (NMNAT3) or (NMNAT2) or (NMNAT2)

5. Purine nucleoside phosphorylase, EC 2.4.2, 2.4.2.1
   hydrogenphosphate + N-Ribosylnicotinamide <=> proton + Nicotinamide + alpha-D-Ribose 1-phosphate  (cytosol)
   Genes: PNP

6. NADP nucleosidase, EC 3.2.2.6
   H2O + Nicotinamide adenine dinucleotide phosphate => proton + Nicotinamide + ADP-D-ribose 2-phosphate(4-)  (cytosol)

7. Nicotinamide-nucleotide adenylyltransferase, EC 2.7.7.1, 2.7.7.18
   ATP(4-) + proton + NMN => Diphosphate + Nicotinamide adenine dinucleotide  (nucleus)
   Genes: NMNAT1

8. ATP:nicotinamide-nucleotide adenylyltransferase, nucleus, EC 2.7.7.1, 2.7.7.18
   ATP(4-) + proton + Nicotinate D-ribonucleotide => Diphosphate + Deamino-NAD+  (nucleus)
   Genes: NMNAT1

9. Nicotinate-nucleotide diphosphorylase (carboxylating), EC 2.4.2.19
   2 proton + 5-Phospho-alpha-D-ribose 1-diphosphate + Quinolinate => CO2 + Diphosphate + Nicotinate D-ribonucleotide  (cytosol)
   Genes: QPRT

10. NNAT
   ATP(4-) + proton + Nicotinate D-ribonucleotide => Diphosphate + Deamino-NAD+  (cytosol)
   Genes: (ENPP1) or (ENPP3) or (ENPP2)

11. Deamino-NAD+ nucleotidohydrolase, EC 3.6.1.22, 3.6.1.9
   H2O + Deamino-NAD+ => 2 proton + AMP + Nicotinate D-ribonucleotide  (cytosol)
   Genes: (ENPP1) or (ENPP3) or (ENPP2)

12. Nicotinate-nucleotide adenylyltransferase, EC 2.7.7.1, 2.7.7.18
   ATP(4-) + proton + Nicotinate D-ribonucleotide <=> Diphosphate + Deamino-NAD+  (cytosol)
   Genes: (NMNAT3) or (NMNAT2) or (NMNAT2)

13. Nicotinate-mononucleotide adenylyltransferase, EC 6.3.5.1
   H2O + ATP(4-) + L-glutamine + Deamino-NAD+ => proton + Nicotinamide adenine dinucleotide + L-glutamate(1-) + AMP + Diphosphate  (cytosol)
   Genes: NADSYN1

14. 5'-nucleotidase, EC 3.1.3.-, 3.1.3.5
   H2O + Nicotinate D-ribonucleotide => hydrogenphosphate + Nicotinate D-ribonucleoside  (cytosol)
   Genes: NT5C2

15. Nicotinate D-ribonucleotide synthase (ATP), EC 2.7.1.173
   ATP(4-) + Nicotinate D-ribonucleoside => proton + ADP + Nicotinate D-ribonucleotide  (cytosol)

16. Ribosylnicotinamide kinase, EC 2.7.1.22
   ATP(4-) + N-Ribosylnicotinamide => proton + ADP + NMN  (cytosol)
   Genes: NMRK1

17. NAD(P) transhydrogenase, EC 1.6.1.2, 1.6.1.5
   proton [cytosol] + Nicotinamide adenine dinucleotide phosphate [mitochondrion] + Nicotinamide adenine dinucleotide - reduced [mitochondrion] => proton [mitochondrion] + Nicotinamide adenine dinucleotide phosphate - reduced [mitochondrion] + Nicotinamide adenine dinucleotide [mitochondrion]
   Genes: (NNT) or (NNT)

Genes: ENPP1, ENPP3, ENPP2, NADK, NADSYN1, NMNAT1, NMNAT3, NMNAT2, QPRT, NT5C2, PNP, NMRK1, NNT